iECIAI1_1343 (SBRG/bigg_models_data): Reactions with no subsystem (part 1 of 2)
Organism: an organism or community that the file does not name
410 reactions and 25 genes.

1. N-Acetyl-D-glucosamine exchange (EX_acgam_e)
   N-Acetyl-D-glucosamine => acgam_e  (extracellular)

2. N-Acetylneuraminate exchange (EX_acnam_e)
   N-Acetylneuraminate => acnam_e  (extracellular)

3. Adenosine exchange (EX_adn_e)
   Adenosine => adn_e  (extracellular)

4. _2-Oxoglutarate exchange (EX_akg_e)
   2-Oxoglutarate => akg_e  (extracellular)

5. D-Alanine exchange (EX_ala__D_e)
   D-Alanine => ala D e  (extracellular)

6. L-Alanine exchange (EX_ala__L_e)
   L-Alanine => ala L e  (extracellular)

7. L-Arginine exchange (EX_arg__L_e)
   L-Arginine => arg L e  (extracellular)

8. L-Aspartate exchange (EX_asp__L_e)
   L-Aspartate => asp L e  (extracellular)

9. Biotin exchange (EX_btn_e)
   Biotin => btn_e  (extracellular)

10. Choline exchange (EX_chol_e)
   Choline C5H14NO => chol_e  (extracellular)

11. CO2 exchange (EX_co2_e)
   CO2 => co2_e  (extracellular)

12. Co2+ exchange (EX_cobalt2_e)
   Co2+ <=> cobalt2_e  (extracellular)

13. L-Carnitine exchange (EX_crn_e)
   L-Carnitine => crn_e  (extracellular)

14. Cytosine exchange (EX_csn_e)
   Cytosine => csn_e  (extracellular)

15. Cu2+ exchange (EX_cu2_e)
   Copper <=> cu2_e  (extracellular)

16. L-Cysteine exchange (EX_cys__L_e)
   L-Cysteine => cys L e  (extracellular)

17. Cytidine exchange (EX_cytd_e)
   Cytidine => cytd_e  (extracellular)

18. Ethanol exchange (EX_etoh_e)
   Ethanol => etoh_e  (extracellular)

19. Fe2+ exchange (EX_fe2_e)
   Fe2+ <=> fe2_e  (extracellular)

20. Formate exchange (EX_for_e)
   Formate => for_e  (extracellular)

21. D-Fructose exchange (EX_fru_e)
   D-Fructose => fru_e  (extracellular)

22. Galactitol exchange (EX_galt_e)
   Galactitol => galt_e  (extracellular)

23. D-Glucose exchange (EX_glc_e)
   D-Glucose => glc D e  (extracellular)

24. D-Gluconate exchange (EX_glcn_e)
   D-Gluconate => glcn_e  (extracellular)

25. L-Glutamate exchange (EX_glu__L_e)
   L-Glutamate => glu L e  (extracellular)

26. Glycine exchange (EX_gly_e)
   Glycine => gly_e  (extracellular)

27. D-Glyceraldehyde exchange (EX_glyald_e)
   D-Glyceraldehyde => glyald_e  (extracellular)

28. Glycine betaine exchange (EX_glyb_e)
   Glycine betaine => glyb_e  (extracellular)

29. Glycerol 3-phosphate exchange (EX_glyc3p_e)
   Glycerol 3-phosphate => glyc3p_e  (extracellular)

30. Glycerol exchange (EX_glyc_e)
   Glycerol => glyc_e  (extracellular)

31. Guanine exchange (EX_gua_e)
   Guanine => gua_e  (extracellular)

32. H2O exchange (EX_h2o_e)
   H2O <=> h2o_e  (extracellular)

33. H+ exchange (EX_h_e)
   H+ <=> h_e  (extracellular)

34. Hexadecanoate (n-C16:0) exchange (EX_hdca_e)
   Hexadecanoate (n-C16:0) => hdca_e  (extracellular)

35. L-Histidine exchange (EX_his__L_e)
   L-Histidine => his L e  (extracellular)

36. L-Isoleucine exchange (EX_ile__L_e)
   L-Isoleucine => ile L e  (extracellular)

37. K+ exchange (EX_k_e)
   Potassium <=> k_e  (extracellular)

38. D-lactate exchange (EX_lac__D_e)
   D-Lactate => lac D e  (extracellular)

39. L-Lactate exchange (EX_lac__L_e)
   L-Lactate => lac L e  (extracellular)

40. Lactose exchange (EX_lcts_e)
   Lactose C12H22O11 => lcts_e  (extracellular)

41. L-Leucine exchange (EX_leu__L_e)
   L-Leucine => leu L e  (extracellular)

42. L-Lysine exchange (EX_lys__L_e)
   L-Lysine => lys L e  (extracellular)

43. L-Malate exchange (EX_mal__L_e)
   L-Malate => mal L e  (extracellular)

44. Maltose exchange (EX_malt_e)
   Maltose C12H22O11 => malt_e  (extracellular)

45. D-Mannose exchange (EX_man_e)
   D-Mannose => man_e  (extracellular)

46. L-Methionine exchange (EX_met__L_e)
   L-Methionine => met L e  (extracellular)

47. Mg exchange (EX_mg2_e)
   Magnesium <=> mg2_e  (extracellular)

48. Mn2+ exchange (EX_mn2_e)
   Manganese <=> mn2_e  (extracellular)

49. D-Mannitol exchange (EX_mnl_e)
   D-Mannitol => mnl_e  (extracellular)

50. Molybdate exchange (EX_mobd_e)
   Molybdate <=> mobd_e  (extracellular)

51. Sodium exchange (EX_na1_e)
   Sodium <=> na1_e  (extracellular)

52. Nicotinate exchange (EX_nac_e)
   Nicotinate => nac_e  (extracellular)

53. Ammonia exchange (EX_nh4_e)
   Ammonium <=> nh4_e  (extracellular)

54. Ni2+ exchange (EX_ni2_e)
   Nickel <=> ni2_e  (extracellular)

55. Nitrite exchange (EX_no2_e)
   Nitrite => no2_e  (extracellular)

56. Nitrate exchange (EX_no3_e)
   Nitrate => no3_e  (extracellular)

57. O2 exchange (EX_o2_e)
   O2 <=> o2_e  (extracellular)

58. Ornithine exchange (EX_orn_e)
   Ornithine => orn_e  (extracellular)

59. L-Phenylalanine exchange (EX_phe__L_e)
   L-Phenylalanine => phe L e  (extracellular)

60. Protoheme exchange (EX_pheme_e)
   Protoheme C34H30FeN4O4 => pheme_e  (extracellular)

61. Phosphate exchange (EX_pi_e)
   Phosphate <=> pi_e  (extracellular)

62. L-Proline exchange (EX_pro__L_e)
   L-Proline => pro L e  (extracellular)

63. Putrescine exchange (EX_ptrc_e)
   Putrescine => ptrc_e  (extracellular)

64. D-Ribose exchange (EX_rib__D_e)
   D-Ribose => rib D e  (extracellular)

65. Salicin exchange (EX_salcn_e)
   Salicin C13H18O7 => salcn_e  (extracellular)

66. L-Serine exchange (EX_ser__L_e)
   L-Serine => ser L e  (extracellular)

67. Sulfate exchange (EX_so4_e)
   Sulfate <=> so4_e  (extracellular)

68. Spermidine exchange (EX_spmd_e)
   Spermidine => spmd_e  (extracellular)

69. Sucrose exchange (EX_sucr_e)
   Sucrose C12H22O11 => sucr_e  (extracellular)

70. Thiamin exchange (EX_thm_e)
   Thiamin => thm_e  (extracellular)

71. L-Threonine exchange (EX_thr__L_e)
   L-Threonine => thr L e  (extracellular)

72. Thymidine exchange (EX_thymd_e)
   Thymidine C10H14N2O5 => thymd_e  (extracellular)

73. Trehalose exchange (EX_tre_e)
   Trehalose => tre_e  (extracellular)

74. L-Tryptophan exchange (EX_trp__L_e)
   L-Tryptophan => trp L e  (extracellular)

75. L-Tyrosine exchange (EX_tyr__L_e)
   L-Tyrosine => tyr L e  (extracellular)

76. Uracil exchange (EX_ura_e)
   Uracil => ura_e  (extracellular)

77. Urea exchange (EX_urea_e)
   Urea CH4N2O => urea_e  (extracellular)

78. Uridine exchange (EX_uri_e)
   Uridine => uri_e  (extracellular)

79. L-Valine exchange (EX_val__L_e)
   L-Valine => val L e  (extracellular)

80. Xanthine exchange (EX_xan_e)
   Xanthine => xan_e  (extracellular)

81. Zinc exchange (EX_zn2_e)
   Zinc <=> zn2_e  (extracellular)

82. beta-fructofuranosidase (FFSDr)
   H2O + Sucrose 6-phosphate => D-Fructose + D-Glucose 6-phosphate  (cytosol)
   Genes: ECIAI1_2428

83. 4 Aminobutanoate exchange (EX_4abut_e)
   4-Aminobutanoate => 4abut_e  (extracellular)

84. 4 Aminobenzoate exchange (EX_4abz_e)
   4-Aminobenzoate => 4abz_e  (extracellular)

85. Acetate exchange (EX_ac_e)
   Acetate => ac_e  (extracellular)

86. Acetaldehyde exchange (EX_acald_e)
   Acetaldehyde => acald_e  (extracellular)

87. Adenine exchange (EX_ade_e)
   Adenine => ade_e  (extracellular)

88. Allantoin exchange (EX_alltn_e)
   Allantoin => alltn_e  (extracellular)

89. D Arabinose exchange (EX_arab__D_e)
   D Arabinose C5H10O5 => arab D e  (extracellular)

90. L Arabinose exchange (EX_arab__L_e)
   L-Arabinose => arab L e  (extracellular)

91. L Asparagine exchange (EX_asn__L_e)
   L-Asparagine => asn L e  (extracellular)

92. R R 2 3 Butanediol exchange (EX_btd_RR_e)
   btd__RR => btd RR e  (extracellular)

93. Citrate exchange (EX_cit_e)
   Citrate => cit_e  (extracellular)

94. Decanoate n C100 exchange (EX_dca_e)
   Decanoate (n-C10:0) => dca_e  (extracellular)

95. Deoxycytidine exchange (EX_dcyt_e)
   Deoxycytidine => dcyt_e  (extracellular)

96. Dodecanoate n C120 exchange (EX_ddca_e)
   Dodecanoate (n-C12:0) => ddca_e  (extracellular)

97. Deoxyguanosine exchange (EX_dgsn_e)
   Deoxyguanosine => dgsn_e  (extracellular)

98. Deoxyinosine exchange (EX_din_e)
   Deoxyinosine => din_e  (extracellular)

99. Deoxyuridine exchange (EX_duri_e)
   Deoxyuridine => duri_e  (extracellular)

100. Ethanolamine exchange (EX_etha_e)
   Ethanolamine => etha_e  (extracellular)

101. Fumarate exchange (EX_fum_e)
   Fumarate => fum_e  (extracellular)

102. sn Glycero 3 phosphocholine exchange (EX_g3pc_e)
   Sn-Glycero-3-phosphocholine => g3pc_e  (extracellular)

103. sn Glycero 3 phospho 1 inositol exchange (EX_g3pi_e)
   Sn-Glycero-3-phospho-1-inositol => g3pi_e  (extracellular)

104. D Galactose exchange (EX_gal_e)
   D-Galactose => gal_e  (extracellular)

105. D Galacturonate exchange (EX_galur_e)
   D-Galacturonate => galur_e  (extracellular)

106. D Glucosamine 6 phosphate exchange (EX_gam6p_e)
   D-Glucosamine 6-phosphate => gam6p_e  (extracellular)

107. L Glutamine exchange (EX_gln__L_e)
   L-Glutamine => gln L e  (extracellular)

108. Guanosine exchange (EX_gsn_e)
   Guanosine => gsn_e  (extracellular)

109. Oxidized glutathione exchange (EX_gthox_e)
   Oxidized glutathione => gthox_e  (extracellular)

110. Reduced glutathione exchange (EX_gthrd_e)
   Reduced glutathione => gthrd_e  (extracellular)

111. hexadecenoate n C161 exchange (EX_hdcea_e)
   Hexadecenoate (n-C16:1) => hdcea_e  (extracellular)

112. Hypoxanthine exchange (EX_hxan_e)
   Hypoxanthine => hxan_e  (extracellular)

113. myo Inositol exchange (EX_inost_e)
   Myo-Inositol => inost_e  (extracellular)

114. Inosine exchange (EX_ins_e)
   Inosine => ins_e  (extracellular)

115. Melibiose exchange (EX_melib_e)
   Melibiose C12H22O11 => melib_e  (extracellular)

116. S Methyl L methionine exchange (EX_mmet_e)
   S-Methyl-L-methionine => mmet_e  (extracellular)

117. NMN exchange (EX_nmn_e)
   NMN C11H14N2O8P => nmn_e  (extracellular)

118. Oxaloacetate exchange (EX_oaa_e), EC 5.3.2.2
   Oxaloacetate => oaa_e  (extracellular)

119. octadecanoate n C180 exchange (EX_ocdca_e)
   Octadecanoate (n-C18:0) => ocdca_e  (extracellular)

120. octadecenoate n C181 exchange (EX_ocdcea_e)
   Octadecenoate (n-C18:1) => ocdcea_e  (extracellular)

121. Phenylacetaldehyde exchange (EX_pacald_e)
   Phenylacetaldehyde => pacald_e  (extracellular)

122. R Pantothenate exchange (EX_pnto__R_e)
   (R)-Pantothenate => pnto R e  (extracellular)

123. Pyruvate exchange (EX_pyr_e)
   Pyruvate => pyr_e  (extracellular)

124. D Sorbitol exchange (EX_sbt__D_e)
   D-Sorbitol => sbt D e  (extracellular)

125. Sulfite exchange (EX_so3_e)
   Sulfite => so3_e  (extracellular)

126. Succinate exchange (EX_succ_e)
   Succinate => succ_e  (extracellular)

127. Taurine exchange (EX_taur_e)
   Taurine C2H7NO3S => taur_e  (extracellular)

128. Thymine exchange (EX_thym_e)
   Thymine C5H6N2O2 => thym_e  (extracellular)

129. tetradecanoate n C140 exchange (EX_ttdca_e)
   Tetradecanoate (n-C14:0) => ttdca_e  (extracellular)

130. Xanthosine exchange (EX_xtsn_e)
   Xanthosine => xtsn_e  (extracellular)

131. D Xylose exchange (EX_xyl__D_e)
   D-Xylose => xyl D e  (extracellular)

132. Sink needed to allow p-Cresol to leave system (DM_4CRSOL)
   P-Cresol => 4crsol_c  (cytosol)

133. Sink needed to allow aminoacetaldehyde to leave system (DM_AACALD)
   Aminoacetaldehyde => aacald_c  (cytosol)

134. Sink needed to allow (2R,4S)-2-methyl-2,3,3,4-tetrahydroxytetrahydrofuran to leave system (DM_MTHTHF)
   (2R,4S)-2-methyl-2,3,3,4-tetrahydroxytetrahydrofuran => mththf_c  (cytosol)

135. Sink needed to allow oxamate to leave system (DM_OXAM)
   Oxamate => oxam_c  (cytosol)

136. (R)-Propane-1,2-diol exchange (EX_12ppd__R_e)
   (R)-Propane-1,2-diol => 12ppd R e  (extracellular)

137. (S)-Propane-1,2-diol exchange (EX_12ppd__S_e)
   (S)-Propane-1,2-diol => 12ppd S e  (extracellular)

138. 1,4-alpha-D-glucan exchange (EX_14glucan_e), EC 2.4.1.161
   1,4-alpha-D-glucan => 14glucan_e  (extracellular)

139. 1,5-Diaminopentane exchange (EX_15dap_e)
   1,5-Diaminopentane => 15dap_e  (extracellular)

140. 2',3'-Cyclic AMP exchange (EX_23camp_e)
   2',3'-Cyclic AMP => 23camp_e  (extracellular)

141. 2',3'-Cyclic CMP exchange (EX_23ccmp_e)
   2',3'-Cyclic CMP => 23ccmp_e  (extracellular)

142. 2',3'-Cyclic GMP exchange (EX_23cgmp_e)
   2',3'-Cyclic GMP => 23cgmp_e  (extracellular)

143. 2',3'-Cyclic UMP exchange (EX_23cump_e)
   2',3'-Cyclic UMP => 23cump_e  (extracellular)

144. 2,3-diaminopropionate exchange (EX_23dappa_e)
   2,3-diaminopropionate => 23dappa_e  (extracellular)

145. meso-2,6-Diaminoheptanedioate exchange (EX_26dap__M_e)
   Meso-2,6-Diaminoheptanedioate => 26dap M e  (extracellular)

146. 2-Dehydro-3-deoxy-D-gluconate exchange (EX_2ddglcn_e)
   2-Dehydro-3-deoxy-D-gluconate => 2ddglcn_e  (extracellular)

147. 3,4-Dihydroxyphenylacetaldehyde exchange (EX_34dhpac_e)
   3,4-Dihydroxyphenylacetaldehyde => 34dhpac_e  (extracellular)

148. 3'-AMP exchange (EX_3amp_e)
   3 AMP C10H12N5O7P => 3amp_e  (extracellular)

149. 3'-cmp exchange (EX_3cmp_e)
   3 CMP C9H12N3O8P => 3cmp_e  (extracellular)

150. 3'-GMP exchange (EX_3gmp_e)
   Guanosine 3 phosphate C10H12N5O8P => 3gmp_e  (extracellular)

151. 3-hydroxycinnamic acid exchange (EX_3hcinnm_e)
   3-hydroxycinnamic acid => 3hcinnm_e  (extracellular)

152. 3-Hydroxypropanoate exchange (EX_3hpp_e)
   3-Hydroxypropanoate => 3hpp_e  (extracellular)

153. 3-(3-hydroxy-phenyl)propionate exchange (EX_3hpppn_e)
   3-(3-hydroxy-phenyl)propionate => 3hpppn_e  (extracellular)

154. 3'-UMP exchange (EX_3ump_e)
   3 UMP C9H11N2O9P => 3ump_e  (extracellular)

155. 4-Hydroxyphenylacetaldehyde exchange (EX_4hoxpacd_e)
   4-Hydroxyphenylacetaldehyde => 4hoxpacd_e  (extracellular)

156. 5-Dehydro-D-gluconate exchange (EX_5dglcn_e)
   5-Dehydro-D-gluconate => 5dglcn_e  (extracellular)

157. 5-Methylthio-D-ribose exchange (EX_5mtr_e)
   5-Methylthio-D-ribose => 5mtr_e  (extracellular)

158. L-alanine-D-glutamate exchange (EX_LalaDglu_e)
   L-alanine-D-glutamate => LalaDglu_e  (extracellular)

159. L-alanine-D-glutamate-meso-2,6-diaminoheptanedioate exchange (EX_LalaDgluMdap_e)
   L-alanine-D-glutamate-meso-2,6-diaminoheptanedioate => LalaDgluMdap_e  (extracellular)

160. L-alanine-D-glutamate-meso-2,6-diaminoheptanedioate-D-alanine exchange (EX_LalaDgluMdapDala_e)
   L-alanine-D-glutamate-meso-2,6-diaminoheptanedioate-D-alanine => LalaDgluMdapDala_e  (extracellular)

161. L-alanine-L-glutamate exchange (EX_LalaLglu_e)
   L-alanine-L-glutamate => LalaLglu_e  (extracellular)

162. Acetoacetate exchange (EX_acac_e)
   Acetoacetate => acac_e  (extracellular)

163. N-Acetyl-D-galactosamine exchange (EX_acgal_e)
   N-Acetyl-D-galactosamine => acgal_e  (extracellular)

164. N-Acetyl-D-galactosamine 1-phosphate exchange (EX_acgal1p_e)
   N-Acetyl-D-galactosamine 1-phosphate => acgal1p_e  (extracellular)

165. N-Acetyl-D-glucosamine 1-phosphate exchange (EX_acgam1p_e)
   N-Acetyl-D-glucosamine 1-phosphate => acgam1p_e  (extracellular)

166. N-Acetyl-D-mannosamine exchange (EX_acmana_e)
   N-Acetyl-D-mannosamine => acmana_e  (extracellular)

167. N-Acetylmuramate exchange (EX_acmum_e)
   N-Acetylmuramate => acmum_e  (extracellular)

168. 4-Amino-4-deoxy-L-arabinose modified core oligosaccharide lipid A exchange (EX_acolipa_e)
   4-Amino-4-deoxy-L-arabinose modified core oligosaccharide lipid A => acolipa_e  (extracellular)

169. O-Acetyl-L-serine exchange (EX_acser_e)
   O-Acetyl-L-serine => acser_e  (extracellular)

170. Adenosylcobalamin exchange (EX_adocbl_e)
   Adenosylcobalamin => adocbl_e  (extracellular)

171. silver exchange (EX_ag_e)
   Silver => ag_e  (extracellular)

172. Agmatine exchange (EX_agm_e)
   Agmatine => agm_e  (extracellular)

173. beta-Alanine exchange (EX_ala__B_e)
   ala__B => ala B e  (extracellular)

174. D-Alanyl-D-alanine exchange (EX_alaala_e)
   D-Alanyl-D-alanine => alaala_e  (extracellular)

175. D-Allose exchange (EX_all__D_e)
   D-Allose => all D e  (extracellular)

176. AMP exchange (EX_amp_e)
   AMP C10H12N5O7P => amp_e  (extracellular)

177. N-Acetyl-D-glucosamine(anhydrous)N-Acetylmuramic acid exchange (EX_anhgm_e)
   N-Acetyl-D-glucosamine(anhydrous)N-Acetylmuramic acid => anhgm_e  (extracellular)

178. Arbutin exchange (EX_arbt_e)
   Arbutin C12H16O7 => arbt_e  (extracellular)

179. aerobactin minus Fe3 exchange (EX_arbtn_e)
   Aerobactin minus Fe3 => arbtn_e  (extracellular)

180. Aerobactin exchange (EX_arbtn__fe3_e)
   arbtn__fe3 => arbtn fe3 e  (extracellular)

181. L-Ascorbate exchange (EX_ascb__L_e)
   L-Ascorbate => ascb L e  (extracellular)

182. arsenite exchange (EX_aso3_e)
   Arsenite => aso3_e  (extracellular)

183. Butyrate (n-C4:0) exchange (EX_but_e)
   Butyrate (n-C4:0) => but_e  (extracellular)

184. butanesulfonate exchange (EX_butso3_e)
   Butanesulfonate => butso3_e  (extracellular)

185. Calcium exchange (EX_ca2_e), EC 3.6.3.8
   Calcium <=> ca2_e  (extracellular)

186. Cobinamide exchange (EX_cbi_e)
   Cobinamide => cbi_e  (extracellular)

187. Cob(I)alamin exchange (EX_cbl1_e)
   Cob(I)alamin => cbl1_e  (extracellular)

188. Cadmium exchange (EX_cd2_e)
   Cadmium => cd2_e  (extracellular)

189. Cys-Gly exchange (EX_cgly_e)
   Cys Gly C5H10N2O3S => cgly_e  (extracellular)

190. chitobiose exchange (EX_chtbs_e)
   N,N'-diacetylchitobiose => chtbs_e  (extracellular)

191. Chloride exchange (EX_cl_e)
   Chloride <=> cl_e  (extracellular)

192. Chloramphenicol exchange (EX_cm_e)
   Chloramphenicol => cm_e  (extracellular)

193. CMP exchange (EX_cmp_e)
   CMP C9H12N3O8P => cmp_e  (extracellular)

194. core oligosaccharide lipid A exchange (EX_colipa_e)
   Core oligosaccharide lipid A => colipa_e  (extracellular)

195. core oligosaccharide lipid A diphosphate exchange (EX_colipap_e)
   Core oligosaccharide lipid A diphosphate => colipap_e  (extracellular)

196. coprogen exchange (EX_cpgn_e)
   Coprogen => cpgn_e  (extracellular)

197. coprogen unloaded (no Fe(III)) exchange (EX_cpgn__un_e)
   cpgn__un => cpgn un e  (extracellular)

198. D-carnitine exchange (EX_crn__D_e)
   D-Carnitine => crn D e  (extracellular)

199. Cu+ exchange (EX_cu_e)
   Cu+ => cu_e  (extracellular)

200. Hydrogen cyanide exchange (EX_cyan_e)
   Hydrogen cyanide => cyan_e  (extracellular)

201. Cyanate exchange (EX_cynt_e)
   Cyanate => cynt_e  (extracellular)

202. D-Cysteine exchange (EX_cys__D_e)
   D-Cysteine => cys D e  (extracellular)

203. Deoxyadenosine exchange (EX_dad__2_e)
   dad__2 => dad 2 e  (extracellular)

204. dAMP exchange (EX_damp_e)
   DAMP C10H12N5O6P => damp_e  (extracellular)

205. dCMP exchange (EX_dcmp_e)
   DCMP C9H12N3O7P => dcmp_e  (extracellular)

206. dGMP exchange (EX_dgmp_e)
   DGMP C10H12N5O7P => dgmp_e  (extracellular)

207. Dihydroxyacetone exchange (EX_dha_e)
   Dihydroxyacetone => dha_e  (extracellular)

208. dIMP exchange (EX_dimp_e)
   DIMP C10H12N4O7P => dimp_e  (extracellular)

209. Dimethyl sulfide exchange (EX_dms_e)
   Dimethyl sulfide => dms_e  (extracellular)

210. Dimethyl sulfoxide exchange (EX_dmso_e)
   Dimethyl sulfoxide => dmso_e  (extracellular)

211. Dopamine exchange (EX_dopa_e)
   Dopamine => dopa_e  (extracellular)

212. doxorubicin exchange (EX_doxrbcn_e)
   Doxorubicin => doxrbcn_e  (extracellular)

213. dTMP exchange (EX_dtmp_e)
   DTMP C10H13N2O8P => dtmp_e  (extracellular)

214. dUMP exchange (EX_dump_e)
   DUMP C9H11N2O8P => dump_e  (extracellular)

215. (enterobacterial common antigen)x4 core oligosaccharide lipid A exchange (EX_eca4colipa_e)
   (enterobacterial common antigen)x4 core oligosaccharide lipid A => eca4colipa_e  (extracellular)

216. phosphoethanolamine KDO(2)-lipid (A) exchange (EX_enlipa_e)
   Phosphoethanolamine KDO(2)-lipid (A) => enlipa_e  (extracellular)

217. Enterochelin exchange (EX_enter_e)
   Enterochelin => enter_e  (extracellular)

218. ethanesulfonate exchange (EX_ethso3_e)
   Ethanesulfonate => ethso3_e  (extracellular)

219. D-fructose 6-phosphate exchange (EX_f6p_e)
   D-Fructose 6-phosphate => f6p_e  (extracellular)

220. Formaldehyde exchange (EX_fald_e)
   Formaldehyde => fald_e  (extracellular)

221. Fe3+ exchange (EX_fe3_e)
   Iron (Fe3+) <=> fe3_e  (extracellular)

222. Fe(III)dicitrate exchange (EX_fe3dcit_e)
   Fe(III)dicitrate => fe3dcit_e  (extracellular)

223. ferric 2,3-dihydroxybenzoylserine exchange (EX_fe3dhbzs_e)
   Ferric 2,3-dihydroxybenzoylserine => fe3dhbzs_e  (extracellular)

224. Fe(III)hydroxamate exchange (EX_fe3hox_e)
   Fe(III)hydroxamate => fe3hox_e  (extracellular)

225. Fe(III)hydoxamate, unloaded exchange (EX_fe3hox__un_e)
   fe3hox__un => fe3hox un e  (extracellular)

226. Ferrichrome exchange (EX_fecrm_e)
   Ferrichrome => fecrm_e  (extracellular)

227. Ferrichrome minus Fe(III) exchange (EX_fecrm__un_e)
   fecrm__un => fecrm un e  (extracellular)

228. Fe-enterobactin exchange (EX_feenter_e)
   Fe-enterobactin => feenter_e  (extracellular)

229. ferroxamine exchange (EX_feoxam_e)
   Generic ferrioxamine-Fe-III => feoxam_e  (extracellular)

230. ferroxamine minus Fe(3) exchange (EX_feoxam__un_e)
   feoxam__un => feoxam un e  (extracellular)

231. fructoselysine exchange (EX_frulys_e)
   Fructoselysine => frulys_e  (extracellular)

232. D-Fructuronate exchange (EX_fruur_e)
   D-Fructuronate => fruur_e  (extracellular)

233. L-Fucose exchange (EX_fuc__L_e)
   L-Fucose => fuc L e  (extracellular)

234. fusidic acid exchange (EX_fusa_e)
   Fusidic acid => fusa_e  (extracellular)

235. D-Glucose 1-phosphate exchange (EX_g1p_e)
   D-Glucose 1-phosphate => g1p_e  (extracellular)

236. sn-Glycero-3-phosphoethanolamine exchange (EX_g3pe_e)
   Sn-Glycero-3-phosphoethanolamine => g3pe_e  (extracellular)

237. Glycerophosphoglycerol exchange (EX_g3pg_e)
   Glycerophosphoglycerol => g3pg_e  (extracellular)

238. Glycerophosphoserine exchange (EX_g3ps_e)
   Glycerophosphoserine => g3ps_e  (extracellular)

239. D-Glucose 6-phosphate exchange (EX_g6p_e)
   D-Glucose 6-phosphate => g6p_e  (extracellular)

240. beta D-Galactose exchange (EX_gal__bD_e)
   gal__bD => gal bD e  (extracellular)

241. alpha-D-Galactose 1-phosphate exchange (EX_gal1p_e)
   Alpha-D-Galactose 1-phosphate => gal1p_e  (extracellular)

242. D-Galactarate exchange (EX_galct__D_e)
   D-Galactarate => galct D e  (extracellular)

243. D-Galactonate exchange (EX_galctn__D_e)
   D-Galactonate => galctn D e  (extracellular)

244. L-Galactonate exchange (EX_galctn__L_e)
   L-Galactonate => galctn L e  (extracellular)

245. D-Glucosamine exchange (EX_gam_e)
   D-Glucosamine => gam_e  (extracellular)

246. gamma-butyrobetaine exchange (EX_gbbtn_e)
   Gamma-butyrobetaine => gbbtn_e  (extracellular)

247. GDP exchange (EX_gdp_e)
   GDP C10H12N5O11P2 => gdp_e  (extracellular)

248. D-Glucarate exchange (EX_glcr_e)
   D-Glucarate => glcr_e  (extracellular)

249. D-Glucuronate exchange (EX_glcur_e)
   D-Glucuronate => glcur_e  (extracellular)

250. D-Glucuronate 1-phosphate exchange (EX_glcur1p_e)
   D-Glucuronate 1-phosphate => glcur1p_e  (extracellular)

251. (R)-Glycerate exchange (EX_glyc__R_e)
   (R)-Glycerate => glyc R e  (extracellular)

252. Glycerol 2-phosphate exchange (EX_glyc2p_e)
   Glycerol 2-phosphate => glyc2p_e  (extracellular)

253. Glycolate exchange (EX_glyclt_e)
   Glycolate C2H3O3 => glyclt_e  (extracellular)

254. GMP exchange (EX_gmp_e)
   GMP C10H12N5O8P => gmp_e  (extracellular)

255. GTP exchange (EX_gtp_e)
   GTP C10H12N5O14P3 => gtp_e  (extracellular)

256. H2 exchange (EX_h2_e)
   Hydrogen => h2_e  (extracellular)

257. Hydrogen peroxide exchange (EX_h2o2_e)
   Hydrogen peroxide => h2o2_e  (extracellular)

258. Hydrogen sulfide exchange (EX_h2s_e)
   Hydrogen sulfide => h2s_e  (extracellular)

259. hepta-acylated core oligosaccharide lipid A (E. coli) exchange (EX_hacolipa_e)
   Hepta-acylated core oligosaccharide lipid A (E. coli) => hacolipa_e  (extracellular)

260. hepta-acylated KDO(2)-lipid (A) exchange (EX_halipa_e)
   Hepta-acylated KDO(2)-lipid (A) => halipa_e  (extracellular)

261. Hg2+ exchange (EX_hg2_e)
   Mercury charged 2 Hg => hg2_e  (extracellular)